# Biosynthesis of secondary metabolites - Sulfolobus acidocaldarius DSM 639 (part 1 of 2)
KEGG pathway sai01110
Organism: Sulfolobus acidocaldarius DSM 639 (Prokaryotes > Archaea > Thermoproteota > Sulfolobus)
The steps and any description are KEGG's general ones. This genome's genes are matched to them by orthology.
Class: Pathway map

[Shikimate pathway, phosphoenolpyruvate + erythrose-4P => chorismate (module M00022, complete in this genome)]
Step 1: Phosphoenolpyruvate + D-Erythrose 4-phosphate <=> 2-Dehydro-3-deoxy-D-arabino-heptonate 7-phosphate. Phosphoenolpyruvate + D-Erythrose 4-phosphate + H2O <=> 2-Dehydro-3-deoxy-D-arabino-heptonate 7-phosphate + Orthophosphate (R01826, EC 2.5.1.54). Catalysed by 3-deoxy-7-phosphoheptulonate synthase: aroA (Saci_0183).
Step 2: 2-Dehydro-3-deoxy-D-arabino-heptonate 7-phosphate <=> 3-Dehydroquinate. 2-Dehydro-3-deoxy-D-arabino-heptonate 7-phosphate <=> 3-Dehydroquinate + Orthophosphate (R03083, EC 4.2.3.4). Catalysed by 3-dehydroquinate synthase: aroB (Saci_0184).
Step 3: 3-Dehydroquinate <=> 3-Dehydroshikimate. 3-Dehydroquinate <=> 3-Dehydroshikimate + H2O (R03084, EC 4.2.1.10). Catalysed by 3-dehydroquinate dehydratase I: aroD (Saci_0189).
Step 4: 3-Dehydroshikimate <=> Shikimate. Shikimate + NADP+ <=> 3-Dehydroshikimate + NADPH + H+ (R02413, EC 1.1.1.25). Catalysed by shikimate dehydrogenase: aroE (Saci_0185).
Step 5: Shikimate <=> Shikimate 3-phosphate. ATP + Shikimate <=> ADP + Shikimate 3-phosphate (R02412, EC 2.7.1.71). Catalysed by shikimate kinase: aroK (Saci_0187).
Step 6: Shikimate 3-phosphate <=> 5-O-(1-Carboxyvinyl)-3-phosphoshikimate. Phosphoenolpyruvate + Shikimate 3-phosphate <=> Orthophosphate + 5-O-(1-Carboxyvinyl)-3-phosphoshikimate (R03460, EC 2.5.1.19). Catalysed by 3-phosphoshikimate 1-carboxyvinyltransferase: aroA (Saci_0188).
Step 7: 5-O-(1-Carboxyvinyl)-3-phosphoshikimate <=> Chorismate. 5-O-(1-Carboxyvinyl)-3-phosphoshikimate <=> Chorismate + Orthophosphate (R01714, EC 4.2.3.5). Catalysed by chorismate synthase: aroC (Saci_0186).

[C5 isoprenoid biosynthesis, mevalonate pathway (module M00095, complete in this genome)]
Step 1: Acetyl-CoA <=> Acetoacetyl-CoA. 2 Acetyl-CoA <=> CoA + Acetoacetyl-CoA (R00238, EC 2.3.1.16, 2.3.1.9). Catalysed by acetyl-CoA C-acetyltransferase: Saci_0963, Saci_1114, Saci_1121, acaB1 (Saci_1361), Saci_1728, Saci_2209, Saci_2232, Saci_2233, Saci_2288.
Step 2: Acetoacetyl-CoA + Acetyl-CoA <=> (S)-3-Hydroxy-3-methylglutaryl-CoA. (S)-3-Hydroxy-3-methylglutaryl-CoA + CoA <=> Acetyl-CoA + H2O + Acetoacetyl-CoA (R01978, EC 2.3.3.10). Catalysed by hydroxymethylglutaryl-CoA synthase: Saci_1362.
Step 3: (S)-3-Hydroxy-3-methylglutaryl-CoA <=> (R)-Mevalonate. (R)-Mevalonate + CoA + 2 NADP+ <=> (S)-3-Hydroxy-3-methylglutaryl-CoA + 2 NADPH + 2 H+ (R02082, EC 1.1.1.34). Catalysed by hydroxymethylglutaryl-CoA reductase (NADPH): Saci_1359.
Step 4: (R)-Mevalonate <=> (R)-5-Phosphomevalonate. ATP + (R)-Mevalonate <=> ADP + (R)-5-Phosphomevalonate (R02245, EC 2.7.1.36). Catalysed by mevalonate kinase: mvk (Saci_2365).
Step 5: (R)-5-Phosphomevalonate <=> (R)-5-Diphosphomevalonate. ATP + (R)-5-Phosphomevalonate <=> ADP + (R)-5-Diphosphomevalonate (R03245, EC 2.7.4.2). Catalysed by phosphomevalonate kinase: Saci_1244.
Step 6: (R)-5-Diphosphomevalonate <=> Isopentenyl diphosphate. ATP + (R)-5-Diphosphomevalonate <=> ADP + Orthophosphate + Isopentenyl diphosphate + CO2 (R01121, EC 4.1.1.33). Catalysed by diphosphomevalonate decarboxylase: mvd (Saci_1245).
Step 7: Isopentenyl diphosphate <=> Dimethylallyl diphosphate (R01123, EC 5.3.3.2). Catalysed by isopentenyl-diphosphate Delta-isomerase: Saci_0091.

[Tryptophan biosynthesis, chorismate => tryptophan (module M00023, complete in this genome)]
Step 1: Chorismate <=> Anthranilate. Chorismate + Ammonia <=> Anthranilate + Pyruvate + H2O (R00985, EC 4.1.3.27). Catalysed by anthranilate synthase component I: trpE (Saci_1425); anthranilate synthase component II: trpGD (Saci_1426). Alternatively: Chorismate + L-Glutamine <=> Anthranilate + Pyruvate + L-Glutamate (R00986, EC 4.1.3.27). Catalysed by anthranilate synthase component I: trpE; anthranilate synthase component II: trpGD.
Step 2: Anthranilate <=> N-(5-Phospho-D-ribosyl)anthranilate. N-(5-Phospho-D-ribosyl)anthranilate + Diphosphate <=> Anthranilate + 5-Phospho-alpha-D-ribose 1-diphosphate (R01073, EC 2.4.2.18). Catalysed by anthranilate phosphoribosyltransferase: trpD (Saci_1423).
Step 3: N-(5-Phospho-D-ribosyl)anthranilate <=> 1-(2-Carboxyphenylamino)-1-deoxy-D-ribulose 5-phosphate (R03509, EC 5.3.1.24). Catalysed by phosphoribosylanthranilate isomerase: trpF (Saci_1424).
Step 4: 1-(2-Carboxyphenylamino)-1-deoxy-D-ribulose 5-phosphate <=> Indoleglycerol phosphate. 1-(2-Carboxyphenylamino)-1-deoxy-D-ribulose 5-phosphate <=> Indoleglycerol phosphate + CO2 + H2O (R03508, EC 4.1.1.48). Catalysed by indole-3-glycerol phosphate synthase: trpC (Saci_1427).
Step 5: Indoleglycerol phosphate <=> L-Tryptophan. L-Serine + Indoleglycerol phosphate <=> L-Tryptophan + D-Glyceraldehyde 3-phosphate + H2O (R02722, EC 4.2.1.20). Catalysed by tryptophan synthase alpha chain: Saci_1422; tryptophan synthase beta chain: trpB1 (Saci_1421).

[Glyoxylate cycle (module M00012, complete in this genome)]
Step 1: Acetyl-CoA + Oxaloacetate <=> Citrate. Citrate + CoA <=> Acetyl-CoA + H2O + Oxaloacetate (R00351, EC 2.3.3.1). Catalysed by citrate synthase: cisY (Saci_0243).
Step 2: Citrate <=> cis-Aconitate. Citrate <=> cis-Aconitate + H2O (R01325, EC 4.2.1.3). Catalysed by aconitate hydratase: acnA (Saci_1214).
Step 3: cis-Aconitate <=> Isocitrate. Isocitrate <=> cis-Aconitate + H2O (R01900, EC 4.2.1.3). Catalysed by aconitate hydratase: acnA.
Step 4: Isocitrate <=> Glyoxylate. Isocitrate <=> Succinate + Glyoxylate (R00479, EC 4.1.3.1). Catalysed by isocitrate/methylisocitrate lyase: aceA (Saci_2191).
Step 5: Acetyl-CoA + Glyoxylate <=> (S)-Malate. (S)-Malate + CoA <=> Acetyl-CoA + H2O + Glyoxylate (R00472, EC 2.3.3.9). Catalysed by malate synthase: mas (Saci_2190).
Step 6: (S)-Malate <=> Oxaloacetate. (S)-Malate + NAD+ <=> Oxaloacetate + NADH + H+ (R00342, EC 1.1.1.37). Catalysed by malate dehydrogenase: Saci_0246.

[Threonine biosynthesis, aspartate => homoserine => threonine (module M00018, complete in this genome)]
Step 1: L-Aspartate <=> 4-Phospho-L-aspartate. ATP + L-Aspartate <=> ADP + 4-Phospho-L-aspartate (R00480, EC 2.7.2.4). Catalysed by aspartate kinase: Saci_1412.
Step 2: 4-Phospho-L-aspartate <=> L-Aspartate 4-semialdehyde. L-Aspartate 4-semialdehyde + Orthophosphate + NADP+ <=> 4-Phospho-L-aspartate + NADPH + H+ (R02291, EC 1.2.1.11). Catalysed by aspartate-semialdehyde dehydrogenase: asd (Saci_1411).
Step 3: L-Aspartate 4-semialdehyde <=> L-Homoserine. L-Homoserine + NAD+ <=> L-Aspartate 4-semialdehyde + NADH + H+ (R01773, EC 1.1.1.3). Catalysed by homoserine dehydrogenase: hdh (Saci_1636). Alternatively: L-Homoserine + NADP+ <=> L-Aspartate 4-semialdehyde + NADPH + H+ (R01775, EC 1.1.1.3). Catalysed by homoserine dehydrogenase: hdh.
Step 4: L-Homoserine <=> O-Phospho-L-homoserine. ATP + L-Homoserine <=> ADP + O-Phospho-L-homoserine (R01771, EC 2.7.1.39). Catalysed by homoserine kinase: Saci_0972.
Step 5: O-Phospho-L-homoserine <=> L-Threonine. O-Phospho-L-homoserine + H2O <=> L-Threonine + Orthophosphate (R01466, EC 4.2.3.1). Catalysed by threonine synthase: Saci_1023, Saci_1413.

[Lycopene biosynthesis, geranylgeranyl-PP => lycopene (module M00097, complete in this genome)]
Step 1: Geranylgeranyl diphosphate <=> Prephytoene diphosphate. 2 Geranylgeranyl diphosphate <=> Diphosphate + Prephytoene diphosphate (R02065, EC 2.5.1.32). Catalysed by 15-cis-phytoene synthase: Saci_1734.
Step 2: Prephytoene diphosphate <=> 15-cis-Phytoene. Prephytoene diphosphate <=> Diphosphate + 15-cis-Phytoene (R04218, EC 2.5.1.32). Catalysed by 15-cis-phytoene synthase: Saci_1734.
Step 3: 15-cis-Phytoene <=> 15,9'-dicis-Phytofluene. Reaction R09653. No gene is listed for this step.
Step 4: 15,9'-dicis-Phytofluene <=> 9,15,9'-tricis-zeta-Carotene. Reaction R09654. No gene is listed for this step.
Step 5: 9,15,9'-tricis-zeta-Carotene <=> 9,9'-dicis-zeta-Carotene. Reaction R09655. No gene is listed for this step.
Step 6: 9,9'-dicis-zeta-Carotene <=> 7,9,9'-tricis-Neurosporene. Reaction R09656. No gene is listed for this step.
Step 7: 7,9,9'-tricis-Neurosporene <=> 7,9,7',9'-tetracis-Lycopene. Reaction R09658. No gene is listed for this step.
Step 8: 7,9,7',9'-tetracis-Lycopene <=> Lycopene. Reaction R07512. No gene is listed for this step.
Step 9: From the product of step 2: 15-cis-Phytoene <=> all-trans-Phytofluene. 15-cis-Phytoene + Acceptor <=> all-trans-Phytofluene + Reduced acceptor (R09692, EC 1.3.99.28, 1.3.99.29, 1.3.99.31). Catalysed by phytoene desaturase: Saci_1732.
Step 10: all-trans-Phytofluene <=> all-trans-zeta-Carotene. all-trans-Phytofluene + Acceptor <=> all-trans-zeta-Carotene + Reduced acceptor (R04787, EC 1.3.99.28, 1.3.99.29, 1.3.99.31). Catalysed by phytoene desaturase: Saci_1732.
Step 11: all-trans-zeta-Carotene <=> all-trans-Neurosporene. all-trans-zeta-Carotene + Reduced acceptor + Oxygen <=> all-trans-Neurosporene + 2 H2O + Acceptor (R04798, EC 1.3.99.26, 1.3.99.28, 1.3.99.31). Catalysed by phytoene desaturase: Saci_1732.
Step 12: all-trans-Neurosporene <=> Lycopene. all-trans-Neurosporene + Reduced acceptor + Oxygen <=> Lycopene + Acceptor + 2 H2O (R04800, EC 1.3.99.26, 1.3.99.31). Catalysed by phytoene desaturase: Saci_1732.

[Leucine biosynthesis, 2-oxoisovalerate => 2-oxoisocaproate (module M00432, complete in this genome)]
Step 1: 3-Methyl-2-oxobutanoic acid + Acetyl-CoA <=> alpha-Isopropylmalate. alpha-Isopropylmalate + CoA <=> Acetyl-CoA + 3-Methyl-2-oxobutanoic acid + H2O (R01213, EC 2.3.3.13). Catalysed by 2-isopropylmalate synthase: Saci_0940, Saci_1304, cimA (Saci_2325).
Step 2: alpha-Isopropylmalate <=> (2R,3S)-3-Isopropylmalate. alpha-Isopropylmalate <=> 2-Isopropylmaleate + H2O (R03968, EC 4.2.1.33). Catalysed by 3-isopropylmalate/(R)-2-methylmalate dehydratase large subunit: leu2 (Saci_0253); 3-isopropylmalate/(R)-2-methylmalate dehydratase small subunit: leuD (Saci_0252). Then: (2R,3S)-3-Isopropylmalate <=> 2-Isopropylmaleate + H2O (R04001, EC 4.2.1.33). Catalysed by 3-isopropylmalate/(R)-2-methylmalate dehydratase large subunit: leu2; 3-isopropylmalate/(R)-2-methylmalate dehydratase small subunit: leuD.
Step 3: (2R,3S)-3-Isopropylmalate => 4-Methyl-2-oxopentanoate. (2R,3S)-3-Isopropylmalate + NAD+ <=> (2S)-2-Isopropyl-3-oxosuccinate + NADH + H+ (R04426, EC 1.1.1.85). Catalysed by 3-isopropylmalate dehydrogenase: leuB (Saci_0600). Then: 4-Methyl-2-oxopentanoate + CO2 <=> (2S)-2-Isopropyl-3-oxosuccinate (R01652). Non-enzymatic.

[dTDP-L-Rha biosynthesis, Glc-1P => dTDP-L-Rha (module M00793, complete in this genome)]
Step 1: D-Glucose 1-phosphate <=> dTDP-glucose. dTTP + D-Glucose 1-phosphate <=> Diphosphate + dTDP-glucose (R02328, EC 2.7.7.24). Catalysed by glucose-1-phosphate thymidylyltransferase: Saci_1703, Saci_2366; UDP-N-acetylglucosamine diphosphorylase / glucose-1-phosphate thymidylyltransferase / UDP-N-acetylgalactosamine diphosphorylase / glucosamine-1-phosphate N-acetyltransferase / galactosamine-1-phosphate N-acetyltransferase: Saci_0619.
Step 2: dTDP-glucose <=> dTDP-4-oxo-6-deoxy-D-glucose. dTDP-glucose <=> dTDP-4-oxo-6-deoxy-D-glucose + H2O (R06513, EC 4.2.1.46). Catalysed by dTDP-glucose 4,6-dehydratase: Saci_1704.
Step 3: dTDP-4-oxo-6-deoxy-D-glucose <=> dTDP-4-dehydro-beta-L-rhamnose (R06514, EC 5.1.3.13). Catalysed by dTDP-4-dehydrorhamnose 3,5-epimerase: Saci_1706.
Step 4: dTDP-4-dehydro-beta-L-rhamnose <=> dTDP-L-rhamnose. dTDP-L-rhamnose + NADP+ <=> dTDP-4-dehydro-beta-L-rhamnose + NADPH + H+ (R02777, EC 1.1.1.133). Catalysed by dTDP-4-dehydrorhamnose reductase: Saci_1705, Saci_2310.

[C10-C20 isoprenoid biosynthesis, bacteria (module M00364, complete in this genome)]
Step 1: Dimethylallyl diphosphate + Isopentenyl diphosphate <=> Geranyl diphosphate. Dimethylallyl diphosphate + Isopentenyl diphosphate <=> Diphosphate + Geranyl diphosphate (R01658, EC 2.5.1.1). Catalysed by geranylgeranyl diphosphate synthase, type I: gds (Saci_0092).
Step 2: Geranyl diphosphate + Isopentenyl diphosphate <=> trans,trans-Farnesyl diphosphate. Geranyl diphosphate + Isopentenyl diphosphate <=> Diphosphate + trans,trans-Farnesyl diphosphate (R02003, EC 2.5.1.10). Catalysed by geranylgeranyl diphosphate synthase, type I: gds.
Step 3: trans,trans-Farnesyl diphosphate + Isopentenyl diphosphate <=> Geranylgeranyl diphosphate. trans,trans-Farnesyl diphosphate + Isopentenyl diphosphate <=> Diphosphate + Geranylgeranyl diphosphate (R02061, EC 2.5.1.29). Catalysed by geranylgeranyl diphosphate synthase, type I: gds.

[Histidine biosynthesis, PRPP => histidine (module M00026, partly present)]
Step 1: 5-Phospho-alpha-D-ribose 1-diphosphate <=> 1-(5-Phospho-D-ribosyl)-ATP. 1-(5-Phospho-D-ribosyl)-ATP + Diphosphate <=> ATP + 5-Phospho-alpha-D-ribose 1-diphosphate (R01071, EC 2.4.2.17). Catalysed by ATP phosphoribosyltransferase: hisG (Saci_1575).
Step 2: 1-(5-Phospho-D-ribosyl)-ATP <=> Phosphoribosyl-AMP. 1-(5-Phospho-D-ribosyl)-ATP + H2O <=> Phosphoribosyl-AMP + Diphosphate (R04035, EC 3.6.1.31). Catalysed by phosphoribosyl-ATP pyrophosphohydrolase: Saci_1580.
Step 3: Phosphoribosyl-AMP <=> 5-(5-Phospho-D-ribosylaminoformimino)-1-(5-phosphoribosyl)-imidazole-4-carboxamide. Phosphoribosyl-AMP + H2O <=> 5-(5-Phospho-D-ribosylaminoformimino)-1-(5-phosphoribosyl)-imidazole-4-carboxamide (R04037, EC 3.5.4.19). Catalysed by phosphoribosyl-AMP cyclohydrolase: hisI (Saci_1582).
Step 4: 5-(5-Phospho-D-ribosylaminoformimino)-1-(5-phosphoribosyl)-imidazole-4-carboxamide <=> N-(5'-Phospho-D-1'-ribulosylformimino)-5-amino-1-(5''-phospho-D-ribosyl)-4-imidazolecarboxamide (R04640, EC 5.3.1.16). Catalysed by phosphoribosylformimino-5-aminoimidazole carboxamide ribotide isomerase: hisA (Saci_1576).
Step 5: N-(5'-Phospho-D-1'-ribulosylformimino)-5-amino-1-(5''-phospho-D-ribosyl)-4-imidazolecarboxamide <=> D-erythro-1-(Imidazol-4-yl)glycerol 3-phosphate. N-(5'-Phospho-D-1'-ribulosylformimino)-5-amino-1-(5''-phospho-D-ribosyl)-4-imidazolecarboxamide + L-Glutamine <=> D-erythro-1-(Imidazol-4-yl)glycerol 3-phosphate + 1-(5'-Phosphoribosyl)-5-amino-4-imidazolecarboxamide + L-Glutamate (R04558, EC 4.3.2.10). Catalysed by imidazole glycerol-phosphate synthase subunit HisF: hisF (Saci_1578); imidazole glycerol-phosphate synthase subunit HisH: hisH (Saci_1581).
Step 6: D-erythro-1-(Imidazol-4-yl)glycerol 3-phosphate <=> 3-(Imidazol-4-yl)-2-oxopropyl phosphate. D-erythro-1-(Imidazol-4-yl)glycerol 3-phosphate <=> 3-(Imidazol-4-yl)-2-oxopropyl phosphate + H2O (R03457, EC 4.2.1.19). Catalysed by imidazoleglycerol-phosphate dehydratase: hisB (Saci_1577).
Step 7: 3-(Imidazol-4-yl)-2-oxopropyl phosphate <=> L-Histidinol phosphate. L-Histidinol phosphate + 2-Oxoglutarate <=> 3-(Imidazol-4-yl)-2-oxopropyl phosphate + L-Glutamate (R03243, EC 2.6.1.9). Catalysed by histidinol-phosphate aminotransferase: Saci_0454, hisC (Saci_1574).
Step 8: L-Histidinol phosphate <=> L-Histidinol. Reaction R03013. No gene is listed for this step.
Step 9: L-Histidinol <=> L-Histidinal. L-Histidinol + NAD+ <=> L-Histidinal + NADH + H+ (R03012, EC 1.1.1.23). Catalysed by histidinol dehydrogenase: Saci_1579.
Step 10: L-Histidinal <=> L-Histidine. L-Histidinal + H2O + NAD+ <=> L-Histidine + NADH + H+ (R01163, EC 1.1.1.23). Catalysed by histidinol dehydrogenase: Saci_1579.

[Valine/isoleucine biosynthesis, pyruvate => valine / 2-oxobutanoate => isoleucine (module M00019, partly present)]
Step 1: Pyruvate <=> (S)-2-Acetolactate. (S)-2-Acetolactate + CO2 <=> 2 Pyruvate (R00226, EC 2.2.1.6). Catalysed by acetolactate synthase I/II/III large subunit: Saci_1137, Saci_1561, ilvB (Saci_2281).
Step 2: (S)-2-Acetolactate <=> 3-Hydroxy-3-methyl-2-oxobutanoic acid (R05071, EC 1.1.1.86). Catalysed by ketol-acid reductoisomerase: Saci_1559.
Step 3: 3-Hydroxy-3-methyl-2-oxobutanoic acid <=> (R)-2,3-Dihydroxy-3-methylbutanoate. (R)-2,3-Dihydroxy-3-methylbutanoate + NADP+ <=> 3-Hydroxy-3-methyl-2-oxobutanoic acid + NADPH + H+ (R04440, EC 1.1.1.86). Catalysed by ketol-acid reductoisomerase: Saci_1559.
Alternative to steps 2-3: (S)-2-Acetolactate => (R)-2,3-Dihydroxy-3-methylbutanoate. (R)-2,3-Dihydroxy-3-methylbutanoate + NADP+ <=> (S)-2-Acetolactate + NADPH + H+ (R04439, EC 1.1.1.86). Catalysed by ketol-acid reductoisomerase: Saci_1559.
Step 4: (R)-2,3-Dihydroxy-3-methylbutanoate <=> 3-Methyl-2-oxobutanoic acid. (R)-2,3-Dihydroxy-3-methylbutanoate <=> 3-Methyl-2-oxobutanoic acid + H2O (R04441, EC 4.2.1.9). Catalysed by dihydroxy-acid dehydratase: Saci_1715.
Step 5: 3-Methyl-2-oxobutanoic acid <=> L-Valine. Reaction R01214. No gene is listed for this step.
Step 6: New starting compound: 2-Oxobutanoate <=> (S)-2-Aceto-2-hydroxybutanoate. Pyruvate + 2-Oxobutanoate <=> (S)-2-Aceto-2-hydroxybutanoate + CO2 (R08648, EC 2.2.1.6). Catalysed by acetolactate synthase I/II/III large subunit: Saci_1137, Saci_1561, ilvB.
Step 7: (S)-2-Aceto-2-hydroxybutanoate <=> (R)-3-Hydroxy-3-methyl-2-oxopentanoate (R05069, EC 1.1.1.86). Catalysed by ketol-acid reductoisomerase: Saci_1559.
Step 8: (R)-3-Hydroxy-3-methyl-2-oxopentanoate <=> (R)-2,3-Dihydroxy-3-methylpentanoate. (R)-2,3-Dihydroxy-3-methylpentanoate + NADP+ <=> (R)-3-Hydroxy-3-methyl-2-oxopentanoate + NADPH + H+ (R05068, EC 1.1.1.86). Catalysed by ketol-acid reductoisomerase: Saci_1559.
Step 9: (R)-2,3-Dihydroxy-3-methylpentanoate <=> (S)-3-Methyl-2-oxopentanoic acid. (R)-2,3-Dihydroxy-3-methylpentanoate <=> (S)-3-Methyl-2-oxopentanoic acid + H2O (R05070, EC 4.2.1.9). Catalysed by dihydroxy-acid dehydratase: Saci_1715.
Step 10: (S)-3-Methyl-2-oxopentanoic acid <=> L-Isoleucine. Reaction R02199. No gene is listed for this step.

[Siroheme biosynthesis, glutamyl-tRNA => siroheme (module M00846, partly present)]
Step 1: L-Glutamyl-tRNA(Glu) <=> (S)-4-Amino-5-oxopentanoate. L-Glutamyl-tRNA(Glu) + NADPH + H+ <=> (S)-4-Amino-5-oxopentanoate + tRNA(Glu) + NADP+ (R04109, EC 1.2.1.70). Catalysed by glutamyl-tRNA reductase: gluTR (Saci_0777).
Step 2: (S)-4-Amino-5-oxopentanoate <=> 5-Aminolevulinate. 5-Aminolevulinate <=> (S)-4-Amino-5-oxopentanoate (R02272, EC 5.4.3.8). Catalysed by glutamate-1-semialdehyde 2,1-aminomutase: hemL (Saci_0779).
Step 3: 5-Aminolevulinate <=> Porphobilinogen. 2 5-Aminolevulinate <=> Porphobilinogen + 2 H2O (R00036, EC 4.2.1.24). Catalysed by porphobilinogen synthase: alaD (Saci_0778).
Step 4: Porphobilinogen <=> Hydroxymethylbilane. 4 Porphobilinogen + H2O <=> Hydroxymethylbilane + 4 Ammonia (R00084, EC 2.5.1.61). Catalysed by hydroxymethylbilane synthase: pbg (Saci_0780).
Step 5: Hydroxymethylbilane <=> Uroporphyrinogen III. Hydroxymethylbilane <=> Uroporphyrinogen III + H2O (R03165, EC 4.2.1.75). Catalysed by uroporphyrinogen-III synthase: Saci_0781.
Step 6: Uroporphyrinogen III <=> Precorrin 2. 2 S-Adenosyl-L-methionine + Uroporphyrinogen III <=> 2 S-Adenosyl-L-homocysteine + Precorrin 2 (R03194, EC 2.1.1.107). Catalysed by uroporphyrin-III C-methyltransferase: Saci_0914, uroM (Saci_2200).
Step 7: Precorrin 2 <=> Sirohydrochlorin. Precorrin 2 + NAD+ <=> Sirohydrochlorin + NADH + H+ (R03947, EC 1.3.1.76). Catalysed by precorrin-2 dehydrogenase: Saci_0776.
Step 8: Sirohydrochlorin <=> Siroheme. Reaction R02864. No gene is listed for this step.

[Ornithine-ammonia cycle (module M00978, partly present)]
Step 1: Ammonia <=> L-Glutamine. ATP + L-Glutamate + Ammonia <=> ADP + Orthophosphate + L-Glutamine (R00253, EC 6.3.1.2). Catalysed by glutamine synthetase: glnA (Saci_0558), glnA (Saci_1483), glnA (Saci_2141).
Step 2: L-Glutamine <=> Carbamoyl phosphate. 2 ATP + L-Glutamine + HCO3- + H2O <=> 2 ADP + Orthophosphate + L-Glutamate + Carbamoyl phosphate (R00575, EC 6.3.5.5). Catalysed by carbamoyl-phosphate synthase large subunit: Saci_1620; carbamoyl-phosphate synthase small subunit: pyrA (Saci_1619).
Step 3: Carbamoyl phosphate <=> L-Citrulline. Carbamoyl phosphate + L-Ornithine <=> Orthophosphate + L-Citrulline (R01398, EC 2.1.3.3). Catalysed by ornithine carbamoyltransferase: argF (Saci_1408).
Step 4: L-Citrulline <=> N-(L-Arginino)succinate. ATP + L-Citrulline + L-Aspartate <=> AMP + Diphosphate + N-(L-Arginino)succinate (R01954, EC 6.3.4.5). Catalysed by argininosuccinate synthase: argG (Saci_1617).
Step 5: N-(L-Arginino)succinate <=> L-Arginine. N-(L-Arginino)succinate <=> Fumarate + L-Arginine (R01086, EC 4.3.2.1). Catalysed by argininosuccinate lyase: argH (Saci_1618).
Step 6: L-Arginine <=> CO2 + Ammonia. Reaction R13308. No gene is listed for this step.

[Phenylalanine biosynthesis, chorismate => phenylpyruvate => phenylalanine (module M00024, partly present)]
Step 1: Chorismate <=> Prephenate (R01715, EC 5.4.99.5). Catalysed by chorismate mutase / prephenate dehydrogenase: Saci_0182.
Step 2: Prephenate <=> Phenylpyruvate. Prephenate <=> Phenylpyruvate + H2O + CO2 (R01373, EC 4.2.1.51, 4.2.1.91). Catalysed by cyclohexadienyl dehydratase: Saci_0712.
Step 3: Phenylpyruvate <=> L-Phenylalanine. L-Phenylalanine + 2-Oxoglutarate <=> Phenylpyruvate + L-Glutamate (R00694, EC 2.6.1.1, 2.6.1.9). Catalysed by aspartate aminotransferase: aspB (Saci_1428); histidinol-phosphate aminotransferase: Saci_0454, hisC.

[Trehalose biosynthesis, D-glucose-1P => trehalose (module M00565, partly present)]
Step 1: D-Glucose 1-phosphate <=> ADP-glucose. Reaction R00948. No gene is listed for this step.
Step 2: ADP-glucose <=> Amylose. ADP-glucose + Amylose <=> ADP + Amylose (R02421, EC 2.4.1.21). Catalysed by starch synthase: Saci_1201.
Step 3: Amylose <=> Starch. Reaction R02110. No gene is listed for this step.
Step 4: Starch <=> Maltodextrin. Starch + n H2O <=> (n+1) Maltodextrin (R11261, EC 3.2.1.68). Catalysed by isoamylase: Saci_1439.
Step 5: Maltodextrin <=> 1-alpha-D-[(1->4)-alpha-D-Glucosyl](n-1)-alpha-D-glucopyranoside. Reaction R01824. No gene is listed for this step.
Step 6: 1-alpha-D-[(1->4)-alpha-D-Glucosyl](n-1)-alpha-D-glucopyranoside <=> alpha,alpha-Trehalose. 1-alpha-D-[(1->4)-alpha-D-Glucosyl](n-1)-alpha-D-glucopyranoside + H2O <=> alpha,alpha-Trehalose + Maltodextrin (R11256, EC 3.2.1.141). Catalysed by maltooligosyltrehalose trehalohydrolase: treZ (Saci_1440).

[Zeaxanthin biosynthesis, lycopene => beta-carotene => zeaxanthin (module M01045, partly present)]
Step 1: Lycopene <=> gamma-Carotene. Reaction R05341. No gene is listed for this step.
Step 2: gamma-Carotene <=> beta-Carotene. Reaction R03824. No gene is listed for this step.
Step 3: beta-Carotene <=> beta-Cryptoxanthin. beta-Carotene + 2 Reduced ferredoxin + H+ + Oxygen <=> beta-Cryptoxanthin + 2 Oxidized ferredoxin + H2O (R07558, EC 1.14.15.24). Catalysed by beta-carotene 3-hydroxylase: crtZ (Saci_1733).
Step 4: beta-Cryptoxanthin <=> Zeaxanthin. beta-Cryptoxanthin + 2 Reduced ferredoxin + H+ + Oxygen <=> Zeaxanthin + 2 Oxidized ferredoxin + H2O (R07559, EC 1.14.15.24). Catalysed by beta-carotene 3-hydroxylase: crtZ.

[Further reactions]
3-Oxo-OPC8-CoA <=> OPC6-CoA. OPC6-CoA + Acetyl-CoA <=> CoA + 3-Oxo-OPC8-CoA (R07891, EC 2.3.1.16). Catalysed by acetyl-CoA acyltransferase: Saci_1114.
3-Oxo-OPC6-CoA <=> OPC4-CoA. OPC4-CoA + Acetyl-CoA <=> CoA + 3-Oxo-OPC6-CoA (R07895, EC 2.3.1.16). Catalysed by acetyl-CoA acyltransferase: Saci_1114.
3-Oxo-OPC4-CoA <=> (+)-7-Isojasmonic acid CoA. (+)-7-Isojasmonic acid CoA + Acetyl-CoA <=> CoA + 3-Oxo-OPC4-CoA (R07899, EC 2.3.1.16). Catalysed by acetyl-CoA acyltransferase: Saci_1114.
trans-Anhydromevalonate 5-phosphate <=> Isopentenyl phosphate. trans-Anhydromevalonate 5-phosphate <=> Isopentenyl phosphate + CO2 (R12895, EC 4.1.1.126). Catalysed by flavin prenyltransferase: pad (Saci_0856).
L-Glutamate <=> L-Glutamyl-tRNA(Glu). tRNA(Glu) + L-Glutamate + ATP <=> L-Glutamyl-tRNA(Glu) + Diphosphate + AMP (R05578, EC 6.1.1.17). Catalysed by glutamyl-tRNA synthetase: Saci_1519.
2-Phosphoglycolate <=> Glycolate. 2-Phosphoglycolate + H2O <=> Glycolate + Orthophosphate (R01334, EC 3.1.3.18). Catalysed by phosphoglycolate phosphatase: Saci_1518.
Glycolate + Oxygen <=> Glyoxylate + Hydrogen peroxide (R00475, EC 1.1.3.15). Catalysed by glycolate dehydrogenase FAD-linked subunit: glcD (Saci_0206), dld (Saci_0299).
Glyoxylate + L-Glutamate <=> 2-Oxoglutarate + Glycine. Glycine + 2-Oxoglutarate <=> Glyoxylate + L-Glutamate (R00372, EC 2.6.1.-). Catalysed by 2-aminoadipate transaminase: Saci_1507.
Glycine <=> L-Serine. 5,10-Methylenetetrahydrofolate + Glycine + H2O <=> Tetrahydrofolate + L-Serine (R00945, EC 2.1.2.1). Catalysed by glycine hydroxymethyltransferase: glyA (Saci_1358).
Glycine <=> Ammonia. Glycine + Tetrahydrofolate + NAD+ <=> 5,10-Methylenetetrahydrofolate + Ammonia + CO2 + NADH + H+ (R01221, EC 1.4.1.27). Catalysed by glycine cleavage system P protein (glycine dehydrogenase) subunit 1: Saci_1382; glycine cleavage system P protein (glycine dehydrogenase) subunit 2: gcvP (Saci_1381); dihydrolipoyl dehydrogenase: lpdV (Saci_0136), pdhD (Saci_0338); glycine cleavage system T protein (aminomethyltransferase): gcsT (Saci_1383); glycine cleavage system H protein: gcs3 (Saci_0349), gcs2 (Saci_0350), gcvH (Saci_1384).
D-Ribulose 5-phosphate <=> L-3,4-Dihydroxybutan-2-one 4-phosphate. D-Ribulose 5-phosphate <=> L-3,4-Dihydroxybutan-2-one 4-phosphate + Formate (R07281, EC 4.1.99.12). Catalysed by 3,4-dihydroxy 2-butanone 4-phosphate synthase: Saci_0822.
5-Amino-6-(1-D-ribitylamino)uracil + L-3,4-Dihydroxybutan-2-one 4-phosphate <=> 6,7-Dimethyl-8-(D-ribityl)lumazine. 5-Amino-6-(1-D-ribitylamino)uracil + L-3,4-Dihydroxybutan-2-one 4-phosphate <=> 6,7-Dimethyl-8-(D-ribityl)lumazine + 2 H2O + Orthophosphate (R04457, EC 2.5.1.78). Catalysed by 6,7-dimethyl-8-ribityllumazine synthase: ribH (Saci_0820).
6,7-Dimethyl-8-(D-ribityl)lumazine <=> Riboflavin. 2 6,7-Dimethyl-8-(D-ribityl)lumazine <=> Riboflavin + 5-Amino-6-(1-D-ribitylamino)uracil (R00066, EC 2.5.1.9). Catalysed by riboflavin synthase: Saci_0821.
FMN <=> FAD. ATP + FMN <=> Diphosphate + FAD (R00161, EC 2.7.7.2). Catalysed by FAD synthetase: Saci_1333.
Demethylmenaquinol <=> Menaquinol. Demethylmenaquinol + S-Adenosyl-L-methionine <=> Menaquinol + S-Adenosyl-L-homocysteine (R09736, EC 2.1.1.163). Catalysed by demethylmenaquinone methyltransferase / 2-methoxy-6-polyprenyl-1,4-benzoquinol methylase: Saci_1900.
4-Hydroxybenzoate + all-trans-Polyprenyl diphosphate <=> 4-Hydroxy-3-polyprenylbenzoate. all-trans-Polyprenyl diphosphate + 4-Hydroxybenzoate <=> 4-Hydroxy-3-polyprenylbenzoate + Diphosphate (R05000, EC 2.5.1.39). Catalysed by 4-hydroxybenzoate polyprenyltransferase: ubiA (Saci_2326).
4-Hydroxy-3-polyprenylbenzoate <=> 2-Polyprenylphenol. 2-Polyprenylphenol + CO2 <=> 4-Hydroxy-3-polyprenylbenzoate (R04985, EC 4.1.1.98). Catalysed by 4-hydroxy-3-polyprenylbenzoate decarboxylase: ubiD (Saci_1414); flavin prenyltransferase: pad.
